cleanWorkspace (franciscozorrilla/Chalmers-iGEM2018): Galactose metabolism
Organism: an organism or community that the file does not name
12 reactions.

reaction | equation | compartment | EC | gene rule | PMID
r129: raffinose hydrolyzing enzyme | H2O + Raffinose → D-Fructose + Melibiose | system | 3.2.1.26 | - | -
r405: melibiose galactohydrolase | H2O + Melibiose → D-Glucose + D-Galactose | system | 3.2.1.22 | - | -
r425: alpha-galactosidase | H2O + Melibiose ⇌ D-Glucose + D-Galactose | system | 3.2.1.22 | - | -
r404: ATP:D-galactose 1-phosphotransferase | ATP + D-Galactose ⇌ ADP + alpha-D-Galactose 1-phosphate | system | 2.7.1.6 | - | -
r400: UDP-glucose:alpha-D-galactose-1-phosphate uridylyltransferase | UDPglucose + alpha-D-Galactose 1-phosphate ⇌ D-Glucose 1-phosphate + UDPgalactose | system | 2.7.7.12 | - | -
r391: UDP-glucose 4-epimerase | UDPglucose ⇌ UDPgalactose | system | 5.1.3.2 | - | -
r407: Galactosylglycerol galactohydrolase | H2O + 3-beta-D-Galactosyl-sn-glycerol ⇌ Glycerol + D-Galactose | system | 3.2.1.22 | - | -
r422: Melibiitol galactohydrolase | H2O + Melibiitol ⇌ D-Sorbitol + D-Galactose | system | 3.2.1.22 | - | -
r406: Raffinose galactohydrolase | H2O + Raffinose → Sucrose + D-Galactose | system | 3.2.1.22 | - | -
r408: Galactan galactohydrolase | H2O + Galactan → 2 D-Galactose | system | 3.2.1.23 | - | -
r413: Lactose galactohydrolase | H2O + Lactose → D-Glucose + D-Galactose | system | 3.2.1.23, 3.2.1.108 | - | -
r423: dTDPglucose 4-epimerase | dTDP-glucose ⇌ dTDP-galactose | system | 5.1.3.2 | - | -